One subsystem of H. lacustris strain nies (asaldivar93/haematococcus_lacustris), a genome-scale metabolic model of an organism or community that the file does not name: 17 reactions and 19 genes.
The model file names no subsystems; reactions are grouped by the subsystem or pathway that their identifiers have in BiGG, VMH, KEGG or MetaCyc, so a group may be only a fragment of its pathway.

1. cycloeucalenol cycloisomerase, EC 5.5.1.9
   cycloeucalenol <-> obtusifoliol  (cytoplasm)
   Genes: KAJ9514557.1

2. obtusifoliol,NADPH:oxygen oxidoreductase (14-methyl cleaving), EC 1.14.13.70
   2 H+ + 3 NADPH + 3 O2 + obtusifoliol -> 4alpha-methyl-5alpha-ergosta-8,14,24(28)-trien-3beta-ol + formate + 4 H2O + 3 NADP(+)  (cytoplasm)
   Genes: KAJ9518461.1

3. 4alpha-methyl-5alpha-ergosta-8,14,24(28)-trien-3beta-ol reductase, EC 1.3.1.70
   H+ + 4alpha-methyl-5alpha-ergosta-8,14,24(28)-trien-3beta-ol + NADPH <-> 4alpha-methylfecosterol + NADP(+)  (cytoplasm)
   Genes: KAJ9511079.1

4. 4,4-dimethyl-5alpha-cholesta-8,24-dien-3beta-ol monooxygenase, EC 1.14.13.72
   4,4-dimethyl-5alpha-cholesta-8,24-dien-3beta-ol + 2 H+ + 3 NADPH + 3 O2 <-> 4beta-methylzymosterol-4alpha-carboxylate + 4 H2O + 3 NADP(+)  (cytoplasm)
   Genes: KAJ9520411.1

5. squalene synthase, EC 1.3.1.96, 2.5.1.21
   presqualene diphosphate + H+ + NADPH -> NADP(+) + diphosphate + squalene  (cytoplasm)
   Genes: KAJ9504860.1

6. cycloartenol synthase, EC 5.4.99.8
   (S)-2,3-epoxysqualene <-> cycloartenol  (cytoplasm)
   Genes: KAJ9529343.1

7. cycloartenol 24-C-methyltransferase, EC 2.1.1.142, 2.1.1.41
   cycloartenol + S-adenosyl-L-methionine <-> S-adenosyl-L-homocysteine + H+ + 24-methylenecycloartanol  (cytoplasm)
   Genes: KAJ9510921.1

8. dimethylallyl-diphosphate synthase, EC 1.17.1.2
   H+ + (2E)-4-hydroxy-3-methylbut-2-enyl diphosphate + NADPH -> dimethylallyl diphosphate + H2O + NADP(+)  (chloroplast)
   Genes: KAJ9532703.1 or KAJ9532092.1 or KAJ9532311.1

9. 1-deoxy-D-xylulose-5-phosphate reductoisomerase, EC 1.1.1.267
   1-deoxy-D-xylulose 5-phosphate + H+ + NADPH <-> 2-C-methyl-D-erythritol 4-phosphate + NADP(+)  (chloroplast)
   Genes: KAJ9512816.1

10. geranylgeranyl diphosphate reductase, EC 1.3.1.83
   geranylgeranyl diphosphate + 3 H+ + 3 NADPH <-> 3 NADP(+) + phytyl diphosphate  (chloroplast)
   Genes: KAJ9532011.1

11. tocopherol cyclase (delta), EC 5.5.1.24
   2-methyl-6-phytylhydroquinone -> delta-tocopherol  (chloroplast)
   Genes: KAJ9507541.1

12. 1-deoxy-D-xylulose-5-phosphate synthase, EC 2.2.1.7
   D-glyceraldehyde 3-phosphate + H+ + pyruvate -> 1-deoxy-D-xylulose 5-phosphate + CO2  (chloroplast)
   Genes: KAJ9523642.1

13. isopentenyl-diphosphate synthase, EC 1.17.1.2
   H+ + (2E)-4-hydroxy-3-methylbut-2-enyl diphosphate + NADPH -> H2O + isopentenyl diphosphate + NADP(+)  (chloroplast)
   Genes: KAJ9532703.1 or KAJ9532092.1 or KAJ9532311.1

14. isopentenyl-diphosphate Delta-isomerase, chloroplast, EC 5.3.3.2
   isopentenyl diphosphate -> dimethylallyl diphosphate  (chloroplast)
   Genes: KAJ9517123.1 or KAJ9517286.1 or KAJ9517325.1

15. 2-C-methyl-D-erythritol 2,4-cyclodiphosphate synthase, EC 4.6.1.12
   4-CDP-2-C-methyl-D-erythritol 2-phosphate <-> 2-C-methyl-D-erythritol 2,4-cyclic diphosphate + CMP  (chloroplast)
   Genes: KAJ9518976.1

16. 2-methyl-6-phytylquinol methyltransferase, EC 2.1.1.-, 2.1.1.295
   S-adenosyl-L-methionine + 2-methyl-6-phytylhydroquinone <-> S-adenosyl-L-homocysteine + 2,3-dimethyl-6-phytylbenzene-1,4-diol + H+  (chloroplast)
   Genes: KAJ9512537.1

17. tocopherol cyclase (gamma), EC 5.5.1.24
   2,3-dimethyl-6-phytylbenzene-1,4-diol -> gamma-tocopherol  (chloroplast)
   Genes: KAJ9507541.1

Genes: KAJ9514557.1, KAJ9504860.1, KAJ9510921.1, KAJ9529343.1, KAJ9518461.1, KAJ9532703.1, KAJ9532092.1, KAJ9532311.1, KAJ9507541.1, KAJ9523642.1, KAJ9511079.1, KAJ9512816.1, KAJ9518976.1, KAJ9512537.1, KAJ9532011.1, KAJ9520411.1, KAJ9517123.1, KAJ9517286.1, KAJ9517325.1

Subsystem: Biosynthesis of steroids